bile acid 7beta-dehydroxylation in an organism or community that the file does not name
Subsystem of filtered-Reactions.tbl (DriesClose/Validation-PaRMMoSaHN), a genome-scale metabolic model of an organism or community that the file does not name. It holds 4 reactions and 3 genes.

- NAD + Lithocholate ⇌ H+ + NADH + 3-Oxo-5beta-cholanate in the cytosol. 3alpha-Hydroxy-5beta-cholanate:NAD+ oxidoreductase (EC 1.1.1.52), encoded by NOEMGP_04060 or NOEMGP_14435.
- H+ + NADH + 12-alpha-hydroxy-3 oxochol-4-enoate → NAD + (5beta,12alpha)-12-hydroxy-3-oxocholan-24-oate in the cytosol. rxn43871_c0 (EC 1.3.1.114), encoded by NOEMGP_02280.
- NAD + Deoxycholate ⇌ H+ + NADH + (5beta,12alpha)-12-hydroxy-3-oxocholan-24-oate in the cytosol. 3alpha-hydroxycholanate dehydrogenase (NAD+) utilizing DCA, encoded by NOEMGP_04060 or NOEMGP_14435.
- H+ + NADH + 3-oxochol-4-en-24-oate-c0 → NAD + 3-Oxo-5beta-cholanate in the cytosol. 3-dehydro-bile acid Δ4,6-reductase (EC 1.3.1.114), encoded by NOEMGP_02280.

Genes: NOEMGP_04060, NOEMGP_14435, NOEMGP_02280